(5Z)-dodecenoate biosynthesis I in an organism or community that the file does not name
Subsystem of Leptolyngbya_sp.O-77 (paromita98/RECONSTRUCTION-OF-GENOME-SCALE-METABOLIC-MODEL), a genome-scale metabolic model of an organism or community that the file does not name. It holds 57 reactions and 6 genes.

1. Dodecanoyl-[acyl-carrier protein]:malonyl-CoA C-acyltransferase(decarboxylating, oxoacyl- and enoyl-reducing), EC 1.3.1.9
   H+ + NADH + (2E)-Dodecenoyl-[acp] -> NAD + Dodecanoyl-ACP  (cytosol)
   Genes: NZ_AP017367_1_1185287_1186063 or NZ_AP017367_1_648663_650432
   KEGG R04724; MetaNetX MNXR109080

2. dodecanoyl-[acyl-carrier-protein]:malonyl-[acyl-carrier-protein] C-acyltransferase (decarboxylating), EC 2.3.1.179, 2.3.1.41
   H+ + Dodecanoyl-ACP + Malonyl-acyl-carrierprotein- -> CO2 + 3-oxotetradecanoyl-acp + ACP  (cytosol)
   Genes: NZ_AP017367_1_3902520_3903743 or NZ_AP017367_1_648663_650432 or NZ_AP017367_1_808403_807441
   KEGG R04726; MetaNetX MNXR109082

3. (3R)-3-Hydroxytetradecanoyl-[acyl-carrier-protein]:NADP+ oxidoreductase, EC 1.1.1.100
   NADP + HMA <-> H+ + NADPH + 3-oxotetradecanoyl-acp  (cytosol)
   Genes: NZ_AP017367_1_3282122_3281394 or NZ_AP017367_1_648663_650432
   KEGG R04566; MetaNetX MNXR94944

4. (3R)-3-Hydroxybutanoyl-[acyl-carrier-protein] hydro-lyase, EC 4.2.1.59, 4.2.1.58, 4.2.1.60, 4.2.1.61
   (R)-3-Hydroxybutanoyl-[acyl-carrier protein] -> H2O + But-2-enoyl-[acyl-carrier protein]  (cytosol)
   Genes: NZ_AP017367_1_259765_259325
   KEGG R04428; MetaNetX MNXR94886

5. Butyryl-[acyl-carrier protein]:malonyl-CoA C-acyltransferase(decarboxylating, oxoacyl- and enoyl-reducing), EC 1.3.1.9
   H+ + NADH + But-2-enoyl-[acyl-carrier protein] -> NAD + Butyryl-ACP  (cytosol)
   Genes: NZ_AP017367_1_1185287_1186063 or NZ_AP017367_1_648663_650432
   KEGG R04429; MetaNetX MNXR108883

6. butyryl-[acyl-carrier protein]:malonyl-[acyl-carrier-protein] C-acyltransferase (decarboxylating), EC 2.3.1.179, 2.3.1.41
   H+ + Butyryl-ACP + Malonyl-acyl-carrierprotein- -> CO2 + 3-Oxohexanoyl-[acp] + ACP  (cytosol)
   Genes: NZ_AP017367_1_3902520_3903743 or NZ_AP017367_1_648663_650432 or NZ_AP017367_1_808403_807441
   KEGG R04952; MetaNetX MNXR109245

7. (3R)-3-Hydroxyhexanoyl-[acyl-carrier-protein]:NADP+ oxidoreductase, EC 1.1.1.100
   NADP + D-3-Hydroxyhexanoyl-[acp] <-> H+ + NADPH + 3-Oxohexanoyl-[acp]  (cytosol)
   Genes: NZ_AP017367_1_3282122_3281394 or NZ_AP017367_1_648663_650432
   KEGG R04953; MetaNetX MNXR94952

8. 3-hydroxyacyl-[acyl-carrier-protein] dehydratase (n-C4:0), EC 4.2.1.59, 4.2.1.58, 4.2.1.60, 4.2.1.61
   (R)-3-Hydroxyacyl-[acyl-carrier protein] <-> H2O + But-2-enoyl-[acyl-carrier protein]  (cytosol)
   Genes: NZ_AP017367_1_259765_259325

9. (3R)-3-Hydroxybutanoyl-[acyl-carrier-protein] hydro-lyase, EC 2.3.1.86
   D-3-Hydroxyhexanoyl-[acp] <-> H2O + (2E)-Hexenoyl-[acp]  (cytosol)
   Genes: NZ_AP017367_1_259765_259325 or NZ_AP017367_1_648663_650432
   KEGG R04954; MetaNetX MNXR94887

10. Hexanoyl-[acyl-carrier protein]:malonyl-CoA C-acyltransferase(decarboxylating, oxoacyl- and enoyl-reducing), EC 1.3.1.9
   H+ + NADH + (2E)-Hexenoyl-[acp] -> NAD + Hexanoyl-ACP  (cytosol)
   Genes: NZ_AP017367_1_1185287_1186063 or NZ_AP017367_1_648663_650432
   KEGG R04955; MetaNetX MNXR109246

11. hexanoyl-[acyl-carrier protein]:malonyl-[acyl-carrier-protein] C-acyltransferase (decarboxylating), EC 2.3.1.179, 2.3.1.41
   H+ + Hexanoyl-ACP + Malonyl-acyl-carrierprotein- -> CO2 + 3-oxooctanoyl-acp + ACP  (cytosol)
   Genes: NZ_AP017367_1_3902520_3903743 or NZ_AP017367_1_648663_650432 or NZ_AP017367_1_808403_807441
   KEGG R04957; MetaNetX MNXR109248

12. (3R)-3-Hydroxyoctanoyl-[acyl-carrier-protein]:NADP+ oxidoreductase, EC 1.1.1.100
   NADP + (R)-3-Hydroxyoctanoyl-[acyl-carrier protein] <-> H+ + NADPH + 3-oxooctanoyl-acp  (cytosol)
   Genes: NZ_AP017367_1_3282122_3281394 or NZ_AP017367_1_648663_650432
   KEGG R04536; MetaNetX MNXR94953

13. (3R)-3-Hydroxypalmitoyl-[acyl-carrier-protein] hydro-lyase, EC 2.3.1.86
   R-3-hydroxypalmitoyl-acyl-carrierprotein- <-> H2O + (2E)-Hexadecenoyl-[acp]  (cytosol)
   Genes: NZ_AP017367_1_259765_259325 or NZ_AP017367_1_648663_650432
   KEGG R04544; MetaNetX MNXR94881

14. Hexadecanoyl-[acyl-carrier protein]:malonyl-CoA C-acyltransferase(decarboxylating, oxoacyl- and enoyl-reducing), EC 1.3.1.9
   H+ + NADH + (2E)-Hexadecenoyl-[acp] -> NAD + hexadecanoyl-acp  (cytosol)
   Genes: NZ_AP017367_1_1185287_1186063 or NZ_AP017367_1_648663_650432
   KEGG R04969; MetaNetX MNXR109258

15. trans hexadecenoyl-[acp] reductase, EC 1.3.1.9
   H+ + NADH + (2E)-Hexadecenoyl-[acp] -> NAD + Palmitoyl-ACP  (cytosol)
   Genes: NZ_AP017367_1_1185287_1186063

16. 3-oxoacyl-[acyl-carrier-protein] synthase (n-C18:0), EC 2.3.1.179, 2.3.1.41
   H+ + Malonyl-acyl-carrierprotein- + Palmitoyl-ACP -> CO2 + ACP + 3-Oxooctadecanoyl-[acyl-carrier protein]  (cytosol)
   Genes: NZ_AP017367_1_3902520_3903743

17. 3-oxoacyl-[acyl-carrier-protein] reductase (n-C18:0), EC 1.1.1.100
   H+ + NADPH + 3-Oxooctadecanoyl-[acyl-carrier protein] <-> NADP + R-3-Hydroxyoctadecanoyl-acyl-carrierprotein-  (cytosol)
   Genes: NZ_AP017367_1_3282122_3281394

18. 3-hydroxyacyl-[acyl-carrier-protein] dehydratase (n-C18:0), EC 4.2.1.59, 4.2.1.58, 4.2.1.60, 4.2.1.61
   R-3-Hydroxyoctadecanoyl-acyl-carrierprotein- -> H2O + trans-octadec-2-enoyl-[acyl-carrier protein]  (cytosol)
   Genes: NZ_AP017367_1_259765_259325
   KEGG R07764; MetaNetX MNXR94883

19. (3R)-3-Hydroxybutanoyl-[acyl-carrier-protein] hydro-lyase, EC 2.3.1.86
   (R)-3-Hydroxyoctanoyl-[acyl-carrier protein] -> H2O + (2E)-Octenoyl-[acp]  (cytosol)
   Genes: NZ_AP017367_1_259765_259325 or NZ_AP017367_1_648663_650432
   KEGG R04537; MetaNetX MNXR94888

20. Octanoyl-[acyl-carrier protein]:malonyl-CoA C-acyltransferase(decarboxylating, oxoacyl- and enoyl-reducing), EC 1.3.1.9
   H+ + NADH + (2E)-Octenoyl-[acp] -> NAD + Octanoyl-ACP  (cytosol)
   Genes: NZ_AP017367_1_1185287_1186063 or NZ_AP017367_1_648663_650432
   KEGG R04958; MetaNetX MNXR109249

21. Octanoyl-[acyl-carrier protein]:malonyl-[acyl-carrier-protein] C-acyltransferase (decarboxylating), EC 2.3.1.179, 2.3.1.41
   H+ + Octanoyl-ACP + Malonyl-acyl-carrierprotein- -> CO2 + 3-oxodecanoyl-acp + ACP  (cytosol)
   Genes: NZ_AP017367_1_3902520_3903743 or NZ_AP017367_1_648663_650432 or NZ_AP017367_1_808403_807441
   KEGG R04960; MetaNetX MNXR109251

22. (3R)-3-Hydroxydecanoyl-[acyl-carrier-protein]:NADP+ oxidoreductase, EC 1.1.1.100
   H+ + NADPH + 3-oxodecanoyl-acp -> NADP + (R)-3-Hydroxydecanoyl-[acyl-carrier protein]  (cytosol)
   Genes: NZ_AP017367_1_3282122_3281394 or NZ_AP017367_1_648663_650432
   KEGG R04534; MetaNetX MNXR94941

23. (3R)-3-Hydroxybutanoyl-[acyl-carrier-protein] hydro-lyase, EC 2.3.1.86
   (R)-3-Hydroxydecanoyl-[acyl-carrier protein] <-> H2O + (2E)-Decenoyl-[acp]  (cytosol)
   Genes: NZ_AP017367_1_259765_259325 or NZ_AP017367_1_648663_650432
   KEGG R04535; MetaNetX MNXR94876

24. Decanoyl-[acyl-carrier protein]:malonyl-CoA C-acyltransferase(decarboxylating, oxoacyl- and enoyl-reducing), EC 1.3.1.9
   H+ + NADH + (2E)-Decenoyl-[acp] -> NAD + Decanoyl-ACP  (cytosol)
   Genes: NZ_AP017367_1_1185287_1186063 or NZ_AP017367_1_648663_650432
   KEGG R04961; MetaNetX MNXR109252

25. Decanoyl-[acyl-carrier protein]:malonyl-[acyl-carrier-protein] C-acyltransferase (decarboxylating), EC 2.3.1.179, 2.3.1.41
   H+ + Decanoyl-ACP + Malonyl-acyl-carrierprotein- -> CO2 + 3-oxododecanoyl-acp + ACP  (cytosol)
   Genes: NZ_AP017367_1_3902520_3903743 or NZ_AP017367_1_648663_650432 or NZ_AP017367_1_808403_807441
   KEGG R04963; MetaNetX MNXR109254

26. (3R)-3-Hydroxydodecanoyl-[acyl-carrier-protein]:NADP+ oxidoreductase, EC 1.1.1.100
   NADP + D-3-Hydroxydodecanoyl-[acp] <-> H+ + NADPH + 3-oxododecanoyl-acp  (cytosol)
   Genes: NZ_AP017367_1_3282122_3281394 or NZ_AP017367_1_648663_650432
   KEGG R04964; MetaNetX MNXR94942

27. (3R)-3-Hydroxypalmitoyl-[acyl-carrier-protein] hydro-lyase, EC 2.3.1.86
   HMA <-> H2O + (2E)-Tetradecenoyl-[acp]  (cytosol)
   Genes: NZ_AP017367_1_259765_259325 or NZ_AP017367_1_648663_650432
   KEGG R04568; MetaNetX MNXR94879

28. Tetradecanoyl-[acyl-carrier protein]:malonyl-CoA C-acyltransferase(decarboxylating, oxoacyl- and enoyl-reducing), EC 1.3.1.9
   H+ + NADH + (2E)-Tetradecenoyl-[acp] -> NAD + Myristoyl-ACP  (cytosol)
   Genes: NZ_AP017367_1_1185287_1186063 or NZ_AP017367_1_648663_650432
   KEGG R04966; MetaNetX MNXR109255

29. Tetradecanoyl-[acyl-carrier protein]:malonyl-[acyl-carrier-protein] C-acyltransferase (decarboxylating), EC 2.3.1.179, 2.3.1.41
   H+ + Myristoyl-ACP + Malonyl-acyl-carrierprotein- -> CO2 + 3-oxohexadecanoyl-acp + ACP  (cytosol)
   Genes: NZ_AP017367_1_3902520_3903743 or NZ_AP017367_1_648663_650432 or NZ_AP017367_1_808403_807441
   KEGG R04968; MetaNetX MNXR109257

30. (3R)-3-Hydroxypalmitoyl-[acyl-carrier-protein]:NADP+ oxidoreductase, EC 1.1.1.100
   NADP + R-3-hydroxypalmitoyl-acyl-carrierprotein- <-> H+ + NADPH + 3-oxohexadecanoyl-acp  (cytosol)
   Genes: NZ_AP017367_1_3282122_3281394 or NZ_AP017367_1_648663_650432
   KEGG R04543; MetaNetX MNXR94946

31. (3R)-3-Hydroxybutanoyl-[acyl-carrier protein]:NADP+ oxidoreductase, EC 1.1.1.100
   NADP + (R)-3-Hydroxybutanoyl-[acyl-carrier protein] <-> H+ + NADPH + Acetoacetyl-ACP  (cytosol)
   Genes: NZ_AP017367_1_3282122_3281394 or NZ_AP017367_1_648663_650432
   KEGG R04533; MetaNetX MNXR94951

32. acyl-[acyl-carrier-protein]:NAD+ oxidoreductase, EC 1.3.1.9
   H+ + NADH + trans-2,3-Dehydroacyl-[acyl-carrier protein] -> NAD + Acyl-[acyl-carrier protein]  (cytosol)
   Genes: NZ_AP017367_1_1185287_1186063
   KEGG R01403; MetaNetX MNXR106970

33. (3R)-3-Hydroxypalmitoyl-[acyl-carrier protein] hydro-lyase, EC 4.2.1.59, 4.2.1.58, 4.2.1.60, 4.2.1.61
   R-3-hydroxypalmitoyl-acyl-carrierprotein- <-> H2O + 2-Hexadecenoyl-[acyl-carrier protein]  (cytosol)
   Genes: NZ_AP017367_1_259765_259325

34. rxn07579, EC 1.3.1.9
   H+ + NADH + (2E)-Octadecenoyl-[acp] -> NAD + Stearoyl-[acyl-carrier protein]  (cytosol)
   Genes: NZ_AP017367_1_1185287_1186063
   KEGG R07765; MetaNetX MNXR111353

35. 3-oxoacyl-[acyl-carrier-protein] synthase (n-C12:1), EC 2.3.1.179, 2.3.1.41
   H+ + Malonyl-acyl-carrierprotein- + cis-dec-3-enoyl-[acyl-carrier protein] -> CO2 + ACP + 3-oxo-cis-dodec-5-enoyl-[acyl-carrier protein]  (cytosol)
   Genes: NZ_AP017367_1_3902520_3903743

36. 3-oxoacyl-[acyl-carrier-protein] reductase (n-C12:1), EC 1.1.1.100
   H+ + NADPH + 3-oxo-cis-dodec-5-enoyl-[acyl-carrier protein] <-> NADP + (R)-3-hydroxy-cis-dodec-5-enoyl-[acyl-carrier protein]  (cytosol)
   Genes: NZ_AP017367_1_3282122_3281394

37. 3-hydroxyacyl-[acyl-carrier-protein] dehydratase (n-C12:1), EC 4.2.1.59, 4.2.1.58, 4.2.1.60, 4.2.1.61
   (R)-3-hydroxy-cis-dodec-5-enoyl-[acyl-carrier protein] -> H2O + trans-3-cis-5-dodecenoyl-[acyl-carrier protein]  (cytosol)
   Genes: NZ_AP017367_1_259765_259325

38. enoyl-[acyl-carrier-protein] reductase (NADH) (n-C12:1), EC 1.3.1.9
   H+ + NADH + trans-3-cis-5-dodecenoyl-[acyl-carrier protein] <-> NAD + cis-dodec-5-enoyl-[acyl-carrier protein]  (cytosol)
   Genes: NZ_AP017367_1_1185287_1186063

39. 3-oxoacyl-[acyl-carrier-protein] synthase (n-C14:1), EC 2.3.1.179, 2.3.1.41
   H+ + Malonyl-acyl-carrierprotein- + cis-dodec-5-enoyl-[acyl-carrier protein] -> CO2 + ACP + 3-oxo-cis-myristol-7-eoyl-[acyl-carrier protein]  (cytosol)
   Genes: NZ_AP017367_1_3902520_3903743

40. 3-oxoacyl-[acyl-carrier-protein] reductase (n-C14:1), EC 1.1.1.100
   H+ + NADPH + 3-oxo-cis-myristol-7-eoyl-[acyl-carrier protein] <-> NADP + (R)-3-hydroxy-cis-myristol-7-eoyl-[acyl-carrier protein]  (cytosol)
   Genes: NZ_AP017367_1_3282122_3281394

41. 3-hydroxyacyl-[acyl-carrier-protein] dehydratase (n-C14:1), EC 4.2.1.59, 4.2.1.58, 4.2.1.60, 4.2.1.61
   (R)-3-hydroxy-cis-myristol-7-eoyl-[acyl-carrier protein] -> H2O + trans-3-cis-7-myristoleoyl-[acyl-carrier protein]  (cytosol)
   Genes: NZ_AP017367_1_259765_259325

42. enoyl-[acyl-carrier-protein] reductase (NADH) (n-C14:1), EC 1.3.1.9
   H+ + NADH + trans-3-cis-7-myristoleoyl-[acyl-carrier protein] <-> NAD + Tetradecenoyl-ACP  (cytosol)
   Genes: NZ_AP017367_1_1185287_1186063

43. 3-oxoacyl-[acyl-carrier-protein] synthase (n-C16:1), EC 2.3.1.179, 2.3.1.41
   H+ + Malonyl-acyl-carrierprotein- + Tetradecenoyl-ACP -> CO2 + ACP + 3-oxo-cis-palm-9-eoyl-[acyl-carrier protein]  (cytosol)
   Genes: NZ_AP017367_1_3902520_3903743

44. 3-oxoacyl-[acyl-carrier-protein] reductase (n-C16:1), EC 1.1.1.100
   H+ + NADPH + 3-oxo-cis-palm-9-eoyl-[acyl-carrier protein] <-> NADP + (R)-3-hydroxy-cis-palm-9-eoyl-[acyl-carrier protein]  (cytosol)
   Genes: NZ_AP017367_1_3282122_3281394

45. 3-hydroxyacyl-[acyl-carrier-protein] dehydratase (n-C16:1), EC 4.2.1.59, 4.2.1.58, 4.2.1.60, 4.2.1.61
   (R)-3-hydroxy-cis-palm-9-eoyl-[acyl-carrier protein] -> H2O + trans-3-cis-9-palmitoleoyl-[acyl-carrier protein]  (cytosol)
   Genes: NZ_AP017367_1_259765_259325

46. enoyl-[acyl-carrier-protein] reductase (NADH) (n-C16:1), EC 1.3.1.9
   H+ + NADH + trans-3-cis-9-palmitoleoyl-[acyl-carrier protein] <-> NAD + Hexadecenoyl-ACP  (cytosol)
   Genes: NZ_AP017367_1_1185287_1186063

47. 3-oxoacyl-[acyl-carrier-protein] synthase (n-C18:1), EC 2.3.1.179, 2.3.1.41
   H+ + Malonyl-acyl-carrierprotein- + Hexadecenoyl-ACP -> CO2 + ACP + 3-oxo-cis-vacc-11-enoyl-[acyl-carrier protein]  (cytosol)
   Genes: NZ_AP017367_1_3902520_3903743

48. 3-oxoacyl-[acyl-carrier-protein] reductase (n-C18:1), EC 1.1.1.100
   H+ + NADPH + 3-oxo-cis-vacc-11-enoyl-[acyl-carrier protein] <-> NADP + (R)-3-hydroxy-cis-vacc-11-enoyl-[acyl-carrier protein]  (cytosol)
   Genes: NZ_AP017367_1_3282122_3281394

49. 3-hydroxyacyl-[acyl-carrier-protein] dehydratase (n-C18:1), EC 4.2.1.59, 4.2.1.58, 4.2.1.60, 4.2.1.61
   (R)-3-hydroxy-cis-vacc-11-enoyl-[acyl-carrier protein] -> H2O + trans-3-cis-11-vacceoyl-[acyl-carrier protein]  (cytosol)
   Genes: NZ_AP017367_1_259765_259325

50. enoyl-[acyl-carrier-protein] reductase (NADH) (n-C18:1), EC 1.3.1.9
   H+ + NADH + trans-3-cis-11-vacceoyl-[acyl-carrier protein] <-> NAD + Octadecenoyl-ACP  (cytosol)
   Genes: NZ_AP017367_1_1185287_1186063

51. b-ketoacyl synthetase (Iso-C14:0), EC 2.3.1.179, 2.3.1.41
   12 H+ + 8 NADPH + 4 Malonyl-acyl-carrierprotein- + Iso-C6:0 ACP -> 4 H2O + 4 CO2 + 8 NADP + 4 ACP + Iso-C14:0 ACP  (cytosol)
   Genes: NZ_AP017367_1_3902520_3903743

52. b-ketoacyl synthetase (Iso-C15:0), EC 2.3.1.179, 2.3.1.41
   12 H+ + 8 NADPH + 4 Malonyl-acyl-carrierprotein- + Iso-C7:0 ACP -> 4 H2O + 4 CO2 + 8 NADP + 4 ACP + iso-C15:0 ACP  (cytosol)
   Genes: NZ_AP017367_1_3902520_3903743

53. b-ketoacyl synthetase (C15:0), EC 2.3.1.179, 2.3.1.41
   15 H+ + 10 NADPH + 5 Malonyl-acyl-carrierprotein- + Fatty Acid (n-C5:0 ACP) -> 5 H2O + 5 CO2 + 10 NADP + 5 ACP + pentadecanoyl-ACP (n-C15:0ACP)  (cytosol)
   Genes: NZ_AP017367_1_3902520_3903743

54. b-ketoacyl synthetase (Iso-C16:0), EC 2.3.1.179, 2.3.1.41
   15 H+ + 10 NADPH + 5 Malonyl-acyl-carrierprotein- + Iso-C6:0 ACP -> 5 H2O + 5 CO2 + 10 NADP + 5 ACP + Iso-C16:0 ACP  (cytosol)
   Genes: NZ_AP017367_1_3902520_3903743

55. b-ketoacyl synthetase (C17:0), EC 2.3.1.179, 2.3.1.41
   18 H+ + 12 NADPH + 6 Malonyl-acyl-carrierprotein- + Fatty Acid (n-C5:0 ACP) -> 6 H2O + 6 CO2 + 12 NADP + 6 ACP + heptadecanoyl-ACP (n-C17:0ACP)  (cytosol)
   Genes: NZ_AP017367_1_3902520_3903743

56. MALONYL-ACPDECARBOX-RXN, EC 2.3.1.179, 2.3.1.41
   H+ + Malonyl-acyl-carrierprotein- -> CO2 + Acetyl-ACP  (cytosol)
   Genes: NZ_AP017367_1_3902520_3903743

57. Acyl-[acyl-carrier-protein]:malonyl-[acyl-carrier-protein] C-acyltransferase (decarboxylating), EC 2.3.1.179, 2.3.1.41
   H+ + Malonyl-acyl-carrierprotein- + Acetyl-ACP -> CO2 + Acetoacetyl-ACP + ACP  (cytosol)
   Genes: NZ_AP017367_1_3902520_3903743 or NZ_AP017367_1_648663_650432 or NZ_AP017367_1_808403_807441
   KEGG R04355; MetaNetX MNXR100912

Genes: NZ_AP017367_1_1185287_1186063, NZ_AP017367_1_648663_650432, NZ_AP017367_1_259765_259325, NZ_AP017367_1_3282122_3281394, NZ_AP017367_1_3902520_3903743, NZ_AP017367_1_808403_807441